AGORA2 Streptococcus mutans KK21: Cell wall biosynthesis
Organism: Streptococcus mutans KK21
60 reactions and 34 genes.

1. R07384 (CDPEAS)
   CMP + 2 proton + Plasmenylethanolamine ⇌ 1-Alkenyl-2-acylglycerol + CDP-ethanolamine(1-)  (cytosol)
   Genes: D817_RS07610 or WP_002262090.1
   MetaNetX MNXR17268

2. CDP-glycerol polyglycerophosphate glycerophosphotransferase (CDPGLYCGPT)
   N-Acetyl-beta-D-mannosaminyl-1,4-N-acetyl-D- glucosaminyldiphosphoundecaprenol + 45 CDPglycerol ⇌ 45 CMP + 45 proton + Prenol-45n teichoic acid  (cytosol)
   MetaNetX MNXR28650

3. D-alanine-polyphosphoribitol ligase (ALAPGPL)
   45 D-alanine + 45 ATP + Prenol-45n teichoic acid → 45 AMP + 45 Water + 45 Diphosphate + Prenol-45n teichoic acid-alanine substituted  (cytosol)
   Genes: D817_RS02165 and (dltC [WP_002262584.1] or D817_RS02170) and D817_RS02160 and D817_RS02175
   MetaNetX MNXR28649

4. Teichoic acid D-alanine substituted export (TECAAE)
   Peptidoglycan polymer (n-1 subunits) + Prenol-45n teichoic acid-alanine substituted ⇌ glycerol teichoic acid (n=45), linked, D-ala substituted + Undecaprenyl phosphate  (cytosol)
   MetaNetX MNXR28654

5. UDP-N-acetylglucosamine:undecaprenylphosphate N-acetylglucosamine -1-phosphate transferase (ACGAMT), EC 2.7.8.33
   UDP-N-acetyl-alpha-D-glucosamine(2-) + Undecaprenyl phosphate → UMP + Undecaprenyl diphospho N-acetyl-glucosamine  (cytosol)
   Genes: D817_RS08545
   MetaNetX MNXR81467

6. Minor teichoic acid synthesis (n=30) (TECA4S)
   Water + 30 UDP-N-acetyl-D-galactosamine(2-) + 30 UDPglucose ⇌ minor teichoic acid (acetylgalactosamine glucose phosphate, n=30) + 30 UDP + 30 UMP  (cytosol)
   MetaNetX MNXR84311

7. phospho-N-acetylmuramoyl-pentapeptide-transferase (gamma-glutamate) (PAPPT2), EC 2.7.8.13
   UDP-N-acetylmuramoyl-L-alanyl-gamma-D-glutamyl-L-lysyl-D-alanyl-D-alanine + Undecaprenyl phosphate → Undecaprenyl-diphospho-N-acetylmuramoyl-L-alanyl-gamma-D-glutamyl-L-lysyl-D-alanyl-D-alanine + UMP  (cytosol)
   Genes: D817_RS07610 or WP_002262090.1
   MetaNetX MNXR55822

8. UDP-N-acetylglucosamine-N-acetylmuramyl-(pentapeptide)pyrophosphoryl-undecaprenol N-acetylglucosamine transferase (UAGPT2), EC 2.4.1.227
   Undecaprenyl-diphospho-N-acetylmuramoyl-L-alanyl-gamma-D-glutamyl-L-lysyl-D-alanyl-D-alanine + UDP-N-acetyl-alpha-D-glucosamine(2-) → proton + Undecaprenyl-diphospho-N-acetylmuramoyl-(N-acetylglucosamine)-L-alanyl-gamma-D-glutamyl-L-lysyl-D-alanyl-D-alanine + UDP  (cytosol)
   Genes: I6L88_RS06330 [WP_002262066.1] or D817_RS07190
   MetaNetX MNXR55984

9. glutamine synthetase (uaaGgla) (GLNSP2), EC 6.3.1.2
   ATP + Ammonium + Undecaprenyl-diphospho-N-acetylmuramoyl-(N-acetylglucosamine)-L-alanyl-gamma-D-glutamyl-L-lysyl-D-alanyl-D-alanine → ADP + proton + hydrogenphosphate + Undecaprenyl-diphospho-N-acetylmuramoyl-(N-acetylglucosamine)-L-alanyl-D-isoglutaminyl-L-lysyl-D-alanyl-D-alanine  (cytosol)
   Genes: D817_RS08015
   MetaNetX MNXR83020

10. phospho-N-acetylmuramoyl-pentapeptide-transferase (meso-2,6-diaminopimelate) (PAPPT3), EC 2.7.8.13
   Undecaprenyl phosphate + UDP-N-acetylmuramoyl-L-alanyl-D-glutamyl-meso-2,6-diaminopimeloyl-D-alanyl-D-alanine → Undecaprenyl-diphospho-N-acetylmuramoyl-L-alanyl-D-glutamyl-meso-2,6-diaminopimeloyl-D-alanyl-D-alanine + UMP  (cytosol)
   Genes: WP_002262090.1 or D817_RS07610
   MetaNetX MNXR4101

11. UDP-N-acetylglucosamine-N-acetylmuramyl-(pentapeptide)pyrophosphoryl-undecaprenol N-acetylglucosamine transferase (UAGPT3), EC 2.4.1.227
   UDP-N-acetyl-alpha-D-glucosamine(2-) + Undecaprenyl-diphospho-N-acetylmuramoyl-L-alanyl-D-glutamyl-meso-2,6-diaminopimeloyl-D-alanyl-D-alanine → proton + Undecaprenyl-diphospho-N-acetylmuramoyl-(N-acetylglucosamine)-L-ala-D-glu-meso-2,6-diaminopimeloyl-D-ala-D-ala + UDP  (cytosol)
   Genes: D817_RS07190 or I6L88_RS06330 [WP_002262066.1]
   MetaNetX MNXR55985

12. glutamine synthetase (uaagmda) (GLNSP3), EC 6.3.1.2
   ATP + Ammonium + Undecaprenyl-diphospho-N-acetylmuramoyl-(N-acetylglucosamine)-L-ala-D-glu-meso-2,6-diaminopimeloyl-D-ala-D-ala → ADP + proton + hydrogenphosphate + Undecaprenyl-diphospho-N-acetylmuramoyl-(N-acetylglucosamine)-L-alanyl-D-glutaminyl-meso-2,6-diaminopimeloyl-D-alanyl-D-alanine  (cytosol)
   Genes: D817_RS08015
   MetaNetX MNXR83021

13. Peptidoglycan subunit synthesis (PEPGLY)
   Peptidoglycan polymer (n-1 subunits) + proton + Undecaprenyl-diphospho-N-acetylmuramoyl-(N-acetylglucosamine)-L-ala-D-glu-meso-2,6-diaminopimeloyl-D-ala-D-ala → Peptidoglycan polymer (n subunits) + Carbon dioxide + Undecaprenyl diphosphate  (cytosol)
   Genes: D817_RS00790 or D817_RS00980 or D817_RS07560
   MetaNetX MNXR67415

14. undecaprenyl-diphosphatase (UDCPDP), EC 3.6.1.27
   Water + Undecaprenyl diphosphate → proton + hydrogenphosphate + Undecaprenyl phosphate  (cytosol)
   Genes: D817_RS08555 or WP_002262750.1
   MetaNetX MNXR55989

15. Teichoic acid glucose substituted export (TECAGE)
   Peptidoglycan polymer (n-1 subunits) + Prenol-45n teichoic acid-glucose substituted ⇌ glycerol teichoic acid (n=45), linked, glucose substituted + Undecaprenyl phosphate  (cytosol)
   MetaNetX MNXR28653

16. Teichoic acid unsubstituted export (TECAUE)
   Peptidoglycan polymer (n-1 subunits) + Prenol-45n teichoic acid ⇌ glycerol teichoic acid (n=45), linked, unsubstituted + Undecaprenyl phosphate  (cytosol)
   MetaNetX MNXR28652

17. Polyglycerol-phosphate alpha-glucosyltransferase (PGPGT)
   Prenol-45n teichoic acid + 45 UDPglucose ⇌ 45 proton + Prenol-45n teichoic acid-glucose substituted + 45 UDP  (cytosol)
   MetaNetX MNXR80491

18. Ethanolamine ammonia-lyase (ETHAAL), EC 4.3.1.7
   Ethanolamine → Acetaldehyde + Ammonium  (cytosol)
   Genes: D817_RS09395 or WP_002263398.1
   Rhea 15316; KEGG R00749; MetaNetX MNXR97968

19. glucosamine-1-phosphate N-acetyltransferase (G1PACT), EC 2.3.1.157
   Acetyl-CoA + D-Glucosamine 1-phosphate → N-Acetyl-D-glucosamine 1-phosphate + Coenzyme A + proton  (cytosol)
   Genes: D817_RS02415 and D817_RS02415
   MetaNetX MNXR2417

20. glutamine synthetase (uaaAgld) (GLNSP1), EC 6.3.1.2
   ATP + Ammonium + Undecaprenyl-diphospho-N-acetylmuramoyl-(N-acetylglucosamine)-L-alanyl-D-glutamyl-L-lysyl-D-alanyl-D-alanine → ADP + proton + hydrogenphosphate + Undecaprenyl-diphospho-N-acetylmuramoyl-(N-acetylglucosamine)-L-alanyl-D-glutaminyl-L-lysyl-D-alanyl-D-alanine  (cytosol)
   Genes: D817_RS08015
   MetaNetX MNXR83019

21. Hexadecanoyl(palmitoyl)-glycerol-3-phosphate O-acyltransferase (HDG3PACT)
   Glycerol 3-phosphate + fa6coa,Iso-C16:0 CoA Isohexadecanoyl-CoA ⇌ 1-hexadecanoyl-sn-glycerol 3-phosphate + Coenzyme A  (cytosol)
   Genes: WP_002263268.1 or (D817_RS04250 and D817_RS09530)
   MetaNetX MNXR80496

22. isoheptadecanoyl-UDP-glucosyltransferase (monoglucosyl) (IHDUDPMG)
   1,2-Diisoheptadecanoyl-sn-glycerol + UDPglucose ⇌ proton + Monoglucosyl-1,2 diisoheptadecanoylglycerol + UDP  (cytosol)
   MetaNetX MNXR80528

23. isoheptadecanoyl-UDP-glucosyltransferase (diglucosyl) (IHDUDPG)
   Monoglucosyl-1,2 diisoheptadecanoylglycerol + UDPglucose ⇌ Diglucosyl-1,2 diisoheptadecanoylglycerol + proton + UDP  (cytosol)
   MetaNetX MNXR80519

24. isoheptadecanoyl-lipoteichoic acid synthesis (n=24), linked, unsubstituted (TECA1SI17), EC 2.7.8.12
   24 CDPglycerol + Diglucosyl-1,2 diisoheptadecanoylglycerol ⇌ 24 CMP + 24 proton + Isoheptadecanoyllipoteichoic acid (n=24), linked, unsubstituted  (cytosol)
   MetaNetX MNXR28749

25. Isoheptadecanoyl-lipoteichoic acid synthesis n=24 linked glucose substituted (TECA2SI17)
   Isoheptadecanoyllipoteichoic acid (n=24), linked, unsubstituted + 24 UDPglucose ⇌ 24 proton + Isoheptadecanoyllipoteichoic acid (n=24), linked, glucose substituted + 24 UDP  (cytosol)
   MetaNetX MNXR80537

26. Isoheptadecanoyl-lipoteichoic acid synthesis n=24 unlinked D-alanine substituted (TECA3SI17)
   24 D-alanine + 24 ATP + Isoheptadecanoyllipoteichoic acid (n=24), linked, unsubstituted → 24 AMP + 24 Water + Isoheptadecanoyllipoteichoic acid (n=24), linked, D-alanine substituted + 24 Diphosphate  (cytosol)
   Genes: D817_RS02175
   MetaNetX MNXR28776

27. isoheptadecanoyl-lipoteichoic acid synthesis (n=24), linked, N-acetylglucosamine substituted (TECA5SI17), EC 2.7.8.-
   Isoheptadecanoyllipoteichoic acid (n=24), linked, unsubstituted + 24 UDP-N-acetyl-alpha-D-glucosamine(2-) ⇌ 24 proton + Isoheptadecanoyllipoteichoic acid (n=24), linked, N-acetyl-D-glucosamine + 24 UDP  (cytosol)
   Genes: D817_RS08545
   MetaNetX MNXR67457

28. phosphoglucosamine mutase (PGAMT), EC 5.4.2.10
   D-Glucosamine 1-phosphate ⇌ D-Glucosamine 6-phosphate  (cytosol)
   Genes: D817_RS03345 or WP_002263114.1
   MetaNetX MNXR4183

29. Stearoyl-glycerol-3-phosphate O-acyltransferase (SGAT)
   Glycerol 3-phosphate + Stearoyl-CoA (n-C18:0CoA) → 1-octadecanoyl-sn-glycerol 3-phosphate + Coenzyme A  (cytosol)
   Genes: WP_002263268.1 or (D817_RS09530 and D817_RS04250)
   MetaNetX MNXR92341

30. Stearoyl-UDP-glucosyltransferase monoglucosyl (SUDPMGT)
   1,2-Diacyl-sn-glycerol (dioctadecanoyl, n-C18:0) + UDPglucose → proton + Monoglucosyl-1,2 distearoylglycerol + UDP  (cytosol)
   MetaNetX MNXR94335

31. Stearoyl-UDP-glucosyltransferase diglucosyl (SUDPDGT)
   Monoglucosyl-1,2 distearoylglycerol + UDPglucose → Diglucosyl-1,2 distearoylglycerol + proton + UDP  (cytosol)
   MetaNetX MNXR80518

32. stearoyl-lipoteichoic acid synthesis (n=24), linked, unsubstituted (TECA1S180), EC 2.7.8.12
   24 CDPglycerol + Diglucosyl-1,2 distearoylglycerol ⇌ 24 CMP + 24 proton + Stearoyllipoteichoic acid (n=24), linked, unsubstituted  (cytosol)
   MetaNetX MNXR28748

33. Stearoyl-lipoteichoic acsd synthesis n=24 linked glucose substituted (TECA2S180)
   Stearoyllipoteichoic acid (n=24), linked, unsubstituted + 24 UDPglucose ⇌ 24 proton + Stearoyllipoteichoic acid (n=24), linked, glucose substituted + 24 UDP  (cytosol)
   MetaNetX MNXR80536

34. Stearoyl-lipoteichoic acid synthesis n=24 unlinked D-alanine substituted (TECA3S180)
   24 D-alanine + 24 ATP + Stearoyllipoteichoic acid (n=24), linked, unsubstituted → 24 AMP + 24 Water + 24 Diphosphate + Stearoyllipoteichoic acid (n=24), linked, D-alanine substituted  (cytosol)
   Genes: D817_RS02175
   MetaNetX MNXR28775

35. stearoyl-lipoteichoic acid synthesis (n=24), linked, N-acetylglucosamine substituted (TECA5S180), EC 2.7.8.-
   Stearoyllipoteichoic acid (n=24), linked, unsubstituted + 24 UDP-N-acetyl-alpha-D-glucosamine(2-) ⇌ 24 proton + Stearoyllipoteichoic acid (n=24), linked, N-acetyl-D-glucosamine + 24 UDP  (cytosol)
   Genes: D817_RS08545
   MetaNetX MNXR67456

36. Tetradecanoyl-CoA(myristoyl)-glycerol-3-phosphate O-acyltransferase (TDG3PACT)
   Glycerol 3-phosphate + Tetradecanoyl-CoA (n-C14:0CoA) ⇌ 1-tetradecanoyl-sn-glycerol 3-phosphate + Coenzyme A  (cytosol)
   Genes: WP_002263268.1 or (D817_RS04250 and D817_RS09530)
   MetaNetX MNXR28660

37. DTDP-4-Dehydrorhamnose 3, 5-Epimerase (TDPDRE), EC 5.1.3.13
   dTDP-4-dehydro-6-deoxy-alpha-D-glucose(2-) → dTDP-4-dehydro-6-deoxy-L-mannose(2-)  (cytosol)
   Genes: D817_RS03205 or WP_002263085.1
   MetaNetX MNXR74752

38. anteisoheptadecanoyl-lipoteichoic acid synthesis (n=24), linked, unsubstituted (TECA1SAI17), EC 2.7.8.12
   24 CDPglycerol + Diglucosyl-1,2 dianteisoheptadecanoylglycerol ⇌ Anteisoheptadecanoyllipoteichoic acid (n=24), linked, unsubstituted + 24 CMP + 24 proton  (cytosol)
   MetaNetX MNXR28750

39. Anteisoheptadecanoyl-lipoteichoic acid synthesis n=24 linked glucose substituted (TECA2SAI17)
   Anteisoheptadecanoyllipoteichoic acid (n=24), linked, unsubstituted + 24 UDPglucose ⇌ Anteisoheptadecanoyllipoteichoic acid (n=24), linked, glucose substituted + 24 proton + 24 UDP  (cytosol)
   MetaNetX MNXR80538

40. Anteisoheptadecanoyl-lipoteichoic acid synthesis n=24 unlinked D-alanine substituted (TECA3SAI17)
   Anteisoheptadecanoyllipoteichoic acid (n=24), linked, unsubstituted + 24 D-alanine + 24 ATP → Anteisoheptadecanoyllipoteichoic acid (n=24), linked, D-alanine substituted + 24 AMP + 24 Water + 24 Diphosphate  (cytosol)
   Genes: D817_RS02175
   MetaNetX MNXR28777

41. anteisoheptadecanoyl-lipoteichoic acid synthesis (n=24), linked, N-acetylglucosamine substituted (TECA5SAI17), EC 2.7.8.-
   Anteisoheptadecanoyllipoteichoic acid (n=24), linked, unsubstituted + 24 UDP-N-acetyl-alpha-D-glucosamine(2-) ⇌ Anteisoheptadecanoyllipoteichoic acid (n=24), linked, N-acetyl-D-glucosamine + 24 proton + 24 UDP  (cytosol)
   Genes: D817_RS08545
   MetaNetX MNXR67458

42. Myristoyl-lipoteichoic acid synthesis n=24 unlinked D-alanine substituted (TECA3S140)
   24 D-alanine + 24 ATP + Myristoyllipoteichoic acid (n=24), linked, unsubstituted → 24 AMP + 24 Water + Myristoyllipoteichoic acid (n=24), linked, D-alanine substituted + 24 Diphosphate  (cytosol)
   Genes: D817_RS02175
   MetaNetX MNXR94336

43. Palmitoyl-lipoteichoic acid synthesis n=24 unlinked D-alanine substituted (TECA3S160)
   24 D-alanine + 24 ATP + Palmitoyllipoteichoic acid (n=24), linked, unsubstituted → 24 AMP + 24 Water + Palmitoyllipoteichoic acid (n=24), linked, D-alanine substituted + 24 Diphosphate  (cytosol)
   Genes: D817_RS02175
   MetaNetX MNXR28773

44. Anteisopentadecanoyl-lipoteichoic acid synthesis n=24 unlinked D-alanine substituted (TECA3SAI15)
   Anteisopentadecanoyllipoteichoic acid (n=24), linked, unsubstituted + 24 D-alanine + 24 ATP → Anteisopentadecanoyllipoteichoic acid (n=24), linked, D-alanine substituted + 24 AMP + 24 Water + 24 Diphosphate  (cytosol)
   Genes: D817_RS02175
   MetaNetX MNXR80543

45. Isotetradecanoyl-lipoteichoic acid synthesis n=24 unlinked D-alanine substituted (TECA3SI14)
   24 D-alanine + 24 ATP + Isotetradecanoyllipoteichoic acid (n=24), linked, unsubstituted → 24 AMP + 24 Water + Isotetradecanoyllipoteichoic acid (n=24), linked, D-alanine substituted + 24 Diphosphate  (cytosol)
   Genes: D817_RS02175
   MetaNetX MNXR28778

46. Isopentadecanoyl-lipoteichoic acid synthesis n=24 unlinked D-alanine substituted (TECA3SI15)
   24 D-alanine + 24 ATP + Isopentadecanoyllipoteichoic acid (n=24), linked, unsubstituted → 24 AMP + 24 Water + Isopentadecanoyllipoteichoic acid (n=24), linked, D-alanine substituted + 24 Diphosphate  (cytosol)
   Genes: D817_RS02175
   MetaNetX MNXR28779

47. Isohexadecanoyl-lipoteichoic acid synthesis n=24 unlinked D-alanine substituted (TECA3SI16)
   24 D-alanine + 24 ATP + Isohexadecanoyllipoteichoic acid (n=24), linked, unsubstituted → 24 AMP + 24 Water + Isohexadecanoyllipoteichoic acid (n=24), linked, D-alanine substituted + 24 Diphosphate  (cytosol)
   Genes: D817_RS02175
   MetaNetX MNXR28781

48. myristoyl-lipoteichoic acid synthesis (n=24), linked, N-acetylglucosamine substituted (TECA5S140), EC 2.7.8.-
   Myristoyllipoteichoic acid (n=24), linked, unsubstituted + 24 UDP-N-acetyl-alpha-D-glucosamine(2-) ⇌ 24 proton + Myristoyllipoteichoic acid (n=24), linked, N-acetyl-D-glucosamine + 24 UDP  (cytosol)
   Genes: D817_RS08545
   MetaNetX MNXR67455

49. palmitoyl-lipoteichoic acid synthesis (n=24), linked, N-acetylglucosamine substituted (TECA5S160), EC 2.7.8.-
   Palmitoyllipoteichoic acid (n=24), linked, unsubstituted + 24 UDP-N-acetyl-alpha-D-glucosamine(2-) ⇌ 24 proton + Palmitoyllipoteichoic acid (n=24), linked, N-acetyl-D-glucosamine + 24 UDP  (cytosol)
   Genes: D817_RS08545
   MetaNetX MNXR67454

50. anteisopentadecanoyl-lipoteichoic acid synthesis (n=24), linked, N-acetylglucosamine substituted (TECA5SAI15), EC 2.7.8.-
   Anteisopentadecanoyllipoteichoic acid (n=24), linked, unsubstituted + 24 UDP-N-acetyl-alpha-D-glucosamine(2-) ⇌ Anteisopentadecanoyllipoteichoic acid (n=24), linked, N-acetyl-D-glucosamine + 24 proton + 24 UDP  (cytosol)
   Genes: D817_RS08545
   MetaNetX MNXR67461

51. isotetradecanoyl-lipoteichoic acid synthesis (n=24), linked, N-acetylglucosamine substituted (TECA5SI14), EC 2.7.8.-
   Isotetradecanoyllipoteichoic acid (n=24), linked, unsubstituted + 24 UDP-N-acetyl-alpha-D-glucosamine(2-) ⇌ 24 proton + Isotetradecanoyllipoteichoic acid (n=24), linked, N-acetyl-D-glucosamine + 24 UDP  (cytosol)
   Genes: D817_RS08545
   MetaNetX MNXR67459

52. isopentadecanoyl-lipoteichoic acid synthesis (n=24), linked, N-acetylglucosamine substituted (TECA5SI15), EC 2.7.8.-
   Isopentadecanoyllipoteichoic acid (n=24), linked, unsubstituted + 24 UDP-N-acetyl-alpha-D-glucosamine(2-) ⇌ 24 proton + Isopentadecanoyllipoteichoic acid (n=24), linked, N-acetyl-D-glucosamine + 24 UDP  (cytosol)
   Genes: D817_RS08545
   MetaNetX MNXR67460

53. isohexadecanoyl-lipoteichoic acid synthesis (n=24), linked, N-acetylglucosamine substituted (TECA5SI16), EC 2.7.8.-
   Isohexadecanoyllipoteichoic acid (n=24), linked, unsubstituted + 24 UDP-N-acetyl-alpha-D-glucosamine(2-) ⇌ 24 proton + Isohexadecanoyllipoteichoic acid (n=24), linked, N-acetyl-D-glucosamine + 24 UDP  (cytosol)
   Genes: D817_RS08545
   MetaNetX MNXR67462

54. UDP-N-acetylenolpyruvoylglucosamine reductase (UAPGR), EC 1.1.1.158
   proton + Nicotinamide adenine dinucleotide phosphate - reduced + UDP-N-acetyl-3-O-(1-carboxyvinyl)-D-glucosamine → Nicotinamide adenine dinucleotide phosphate + UDP-N-acetylmuramate  (cytosol)
   Genes: D817_RS05335 or murB [WP_002262836.1]
   MetaNetX MNXR55988

55. UDP-N-acetylmuramoyl-L-alanine synthetase (UAMAS), EC 6.3.2.8
   L-alanine + ATP + UDP-N-acetylmuramate → ADP + proton + hydrogenphosphate + UDP-N-acetylmuramoyl-L-alanine  (cytosol)
   Genes: D817_RS01975
   MetaNetX MNXR55986

56. UDP-N-acetylmuramoyl-L-alanyl-D-glutamate synthetase (UAMAGS), EC 6.3.2.9
   ATP + D-Glutamate + UDP-N-acetylmuramoyl-L-alanine → ADP + proton + hydrogenphosphate + UDP-N-acetylmuramoyl-L-alanyl-D-glutamate  (cytosol)
   Genes: WP_002262065.1 or D817_RS07195
   MetaNetX MNXR5205

57. UDP-N-acetylmuramoyl-L-alanyl-D-glutamate:L-lysine ligase (AMAGLL)
   ATP + L-lysine + UDP-N-acetylmuramoyl-L-alanyl-D-glutamate ⇌ ADP + proton + hydrogenphosphate + UDP-N-acetylmuramoyl-L-alanyl-alpha-D-glutamyl-L-lysine  (cytosol)
   Genes: D817_RS08235 or WP_002268013.1

58. UDP-N-acetylmuramoyl-L-alanyl-D-glutamyl-meso-2,6-diaminopimelate synthetase (UAAGDS), EC 6.3.2.13
   meso-2,6-Diaminoheptanedioate + ATP + UDP-N-acetylmuramoyl-L-alanyl-D-glutamate → ADP + proton + hydrogenphosphate + UDP-N-acetylmuramoyl-L-alanyl-D-gamma-glutamyl-meso-2,6-diaminopimelate  (cytosol)
   MetaNetX MNXR5186

59. UDP-N-acetylmuramoyl-L-alanyl-D-glutamyl-meso-2,6-diaminopimeloyl-D-alanyl-D-alanine synthetase (UGMDDS), EC 6.3.2.15
   D-Alanyl-D-alanine + ATP + UDP-N-acetylmuramoyl-L-alanyl-D-gamma-glutamyl-meso-2,6-diaminopimelate → ADP + proton + hydrogenphosphate + UDP-N-acetylmuramoyl-L-alanyl-D-glutamyl-meso-2,6-diaminopimeloyl-D-alanyl-D-alanine  (cytosol)
   MetaNetX MNXR5251

60. Undecaprenyl diphosphate synthase (UDCPDPS), EC 2.5.1.31
   Farnesyl diphosphate + 8 Isopentenyl diphosphate → 8 Diphosphate + Undecaprenyl diphosphate  (cytosol)
   Genes: D817_RS01655
   MetaNetX MNXR55990

Genes: D817_RS08545, D817_RS02165, dltC, D817_RS02170, D817_RS02160, D817_RS02175, D817_RS08235, WP_002268013.1, D817_RS07610, WP_002262090.1, D817_RS09395, WP_002263398.1, D817_RS02415, D817_RS08015, WP_002263268.1, D817_RS04250, D817_RS09530, D817_RS00790, D817_RS00980, D817_RS07560, D817_RS03345, WP_002263114.1, D817_RS03205, WP_002263085.1, I6L88_RS06330, D817_RS07190, WP_002262065.1, D817_RS07195, D817_RS01975, D817_RS05335, murB, D817_RS08555, WP_002262750.1, D817_RS01655